Organism: Mus musculus
Category: Metabolic
Propagated by homology from PW034188

## Summary
A triglyceride (TG, triacylglycerol, TAG, or triacylglyceride) is an ester derived from glycerol and three fatty acids. Triglycerides are the main constituents of body fat in humans and other animals, as well as vegetable fat. They are also present in the blood to enable the bidirectional transference of adipose fat and blood glucose from the liver, and are a major component of human skin oils. (Wikipedia) De novo biosynthesis of triglycerides is also known as the phosphatidic acid pathway, and it is mainly associated with the liver and adipose tissue. All membrane-localized enzymes are coloured dark green in the image. First, dihydroxyacetone phosphate (or glycerone phosphate) from glycolysis is used by the cytosolic enzyme glycerol-3-phosphate dehydrogenase [NAD(+)] to synthesize sn-glycerol 3-phosphate. Second, the mitochondrial outer membrane enzyme glycerol-3-phosphate acyltransferase esterifies an acyl-group to the sn-1 position of sn-glycerol 3-phosphate to form 1-acyl-sn-glycerol 3-phosphate (lysophosphatidic acid or LPA). The next three steps are localized to the endoplasmic reticulum membrane. The enzyme 1-acyl-sn-glycerol-3-phosphate acyltransferase converts LPA into phosphatidic acid (1,2-diacyl-sn-glycerol 3-phosphate) by esterifying an acyl-group to the sn-2 position of the glycerol backbone. Next, magnesium-dependent phosphatidate phosphatase catalyzes the conversion of phosphatidic acid into diacylglycerol. Last, the enzyme diacylglycerol O-acyltransferase synthesizes triacylglycerol from diacylglycerol and a fatty acyl-CoA.

## Reactions among these elements
1. Dihydroxyacetone phosphate + NADH => Glycerol 3-phosphate + NAD; catalysed by Glycerol-3-phosphate dehydrogenase [NAD(+)], cytoplasmic (Gpd1)
2. Linoleoyl-CoA + Glycerol 3-phosphate => Coenzyme A + LysoPA(18:2(9Z,12Z)/0:0); catalysed by Glycerol-3-phosphate acyltransferase (Gpam), glycerol-3-phosphate acyltransferase
3. LysoPA(18:2(9Z,12Z)/0:0) + Docosadienoyl-CoA => Coenzyme A + PA(18:2(9Z,12Z)/22:2(13Z,16Z)); catalysed by 1-Acyl-sn-glycerol-3-phosphate acyltransferase (Agpat2)
4. PA(18:2(9Z,12Z)/22:2(13Z,16Z)) + Water => DG(18:2(9Z,12Z)/22:2(13Z,16Z)/0:0) + Phosphate; catalysed by Phosphatidate phosphatase (Lpin1)
5. DG(18:2(9Z,12Z)/22:2(13Z,16Z)/0:0) + Dihomo-γ-Linolenoyl-CoA => TG(18:2(9Z,12Z)/22:2(13Z,16Z)/20:3(8Z,11Z,14Z)) + Coenzyme A; catalysed by Diacylglycerol O-acyltransferase

## Proteins
Glycerol-3-phosphate dehydrogenase [NAD(+)], cytoplasmic (Gpd1, P13707); Glycerol-3-phosphate dehydrogenase [NAD(+)], cytoplasmic (Gpd1, Q5DTS5); Glycerol-3-phosphate acyltransferase; 1-acyl-sn-glycerol-3-phosphate acyltransferase

## Genes in the diagram
Gpam, Agpat1, Lpin1, Dgat1

## Metabolites
Coenzyme A; DG(18:2(9Z,12Z)/22:2(13Z,16Z)/0:0); Dihomo-γ-Linolenoyl-CoA; Dihydroxyacetone phosphate; Docosadienoyl-CoA; Glycerol 3-phosphate; Hydrogen Ion; Linoleoyl-CoA; LysoPA(18:2(9Z,12Z)/0:0); NAD; NADH; PA(18:2(9Z,12Z)/22:2(13Z,16Z)); Phosphate; TG(18:2(9Z,12Z)/22:2(13Z,16Z)/20:3(8Z,11Z,14Z)); Water

Pathway: De Novo Triacylglycerol Biosynthesis TG(18:2(9Z,12Z)/22:2(13Z,16Z)/20:3(8Z,11Z,14Z)) (PW142055)